A KEGG organism pathway
Organism: Xanthomonas sp. CFBP 8443 (Prokaryotes > Bacteria > other Gammaproteobacteria > Xanthomonas)
Derived from the reference map by orthology, which does not show that the pathway is active here.
Only part of this genome's gene assignments is listed here.

## Reaction sequence 1 (genes listed for only part of it)
1) D-Glucose 1-phosphate => ADP-glucose. Reaction R00948.
2) ADP-glucose => Amylose. ADP-glucose + Amylose <=> ADP + Amylose (R02421, EC 2.4.1.21). Catalysed by starch synthase: glgA (NUG20_18140).
3) Amylose => Starch. Reaction R02110.
4) Starch => Maltodextrin. Reaction R11261.
5) Maltodextrin <=> 1-alpha-D-[(1->4)-alpha-D-Glucosyl](n-1)-alpha-D-glucopyranoside (R01824, EC 5.4.99.15). Catalysed by (1->4)-alpha-D-glucan 1-alpha-D-glucosylmutase: treY (NUG20_18160).
6) 1-alpha-D-[(1->4)-alpha-D-Glucosyl](n-1)-alpha-D-glucopyranoside => alpha,alpha-Trehalose. 1-alpha-D-[(1->4)-alpha-D-Glucosyl](n-1)-alpha-D-glucopyranoside + H2O <=> alpha,alpha-Trehalose + Maltodextrin (R11256, EC 3.2.1.141). Catalysed by maltooligosyltrehalose trehalohydrolase: treZ (NUG20_18150).

## Further reactions
* D-Glucose 1-phosphate => UDP-glucose. UTP + D-Glucose 1-phosphate <=> Diphosphate + UDP-glucose (R00289, EC 2.7.7.9). Catalysed by UTP--glucose-1-phosphate uridylyltransferase: galU (NUG20_11715).
* Starch => D-Glucose 1-phosphate. Starch + Orthophosphate <=> Amylose + D-Glucose 1-phosphate (R02111, EC 2.4.1.1). Catalysed by 4-alpha-glucanotransferase: malQ (NUG20_18155).
* D-Glucose 1-phosphate <=> D-Glucose 6-phosphate (R08639, EC 5.4.2.2). Catalysed by phosphomannomutase / phosphoglucomutase: NUG20_19605.
* alpha,alpha-Trehalose => D-Glucose. alpha,alpha-Trehalose + H2O <=> 2 D-Glucose (R00010, EC 3.2.1.28). Catalysed by alpha,alpha-trehalase: treA (NUG20_03235).
* D-Glucose 6-phosphate <=> D-Fructose 6-phosphate (R00771, EC 5.3.1.9). Catalysed by glucose-6-phosphate isomerase: pgi (NUG20_09795).
* alpha,alpha'-Trehalose 6-phosphate => alpha,alpha-Trehalose. alpha,alpha'-Trehalose 6-phosphate + H2O <=> alpha,alpha-Trehalose + Orthophosphate (R02778, EC 3.1.3.12). Catalysed by trehalose 6-phosphate phosphatase: otsB (NUG20_16060).
* Maltose => D-Glucose + Amylose. Amylose + n D-Glucose <=> n Maltose (R05196, EC 2.4.1.25). Catalysed by 4-alpha-glucanotransferase: malQ.
* UDP-glucose => Cellulose. UDP-glucose + Cellulose <=> UDP + Cellulose (R02889, EC 2.4.1.12). Catalysed by cellulose synthase (UDP-forming): bcsA (NUG20_04335).

This pathway is Starch and sucrose metabolism - Xanthomonas sp. CFBP 8443.
KEGG pathway xaf00500
Class: Metabolism > Carbohydrate metabolism
